Channel-type facilitator in an organism or community that the file does not name
Subsystem of SRR9220106.asm1 (Gibbons-Lab/2021_microbiome_course_data), a genome-scale metabolic model of an organism or community that the file does not name. It holds 3 reactions and 10 genes.
The model file names no subsystems; reactions are grouped by the subsystem or pathway that their identifiers have in BiGG, VMH, KEGG or MetaCyc, so a group may be only a fragment of its pathway.

reaction | equation | compartment | EC | gene rule | PMID
Kt3r: Potassium transport out via proton antiport | H+ [extracellular space] + Potassium [cytosol] => H+ [cytosol] + Potassium [extracellular space] | several | - | k141_590_586 | -
NARK: Nitrite transport, extracellular | Nitrite [cytosol] <=> Nitrite [extracellular space] | several | - | k141_183_240 or k141_247_155 or k141_27_9 or k141_300_2 or k141_444_97 | -
r2465_1: Cation Diffusion Facilitator (Cdf) Tcdb:2.A.4.2.3 | Zinc [extracellular space] => Zinc [cytosol] | several | - | k141_180_35 or k141_234_230 or k141_247_12 or k141_599_64 | -

Genes: k141_590_586, k141_183_240, k141_247_155, k141_27_9, k141_300_2, k141_444_97, k141_180_35, k141_234_230, k141_247_12, k141_599_64